KBase model GCF_000177635.2: Cofactor and Prosthetic Group Biosynthesis
Organism: Desulfurispirillum indicum S5
6 reactions and 9 genes.
The model file names no subsystems; reactions are grouped by the subsystem or pathway that their identifiers have in BiGG, VMH, KEGG or MetaCyc, so a group may be only a fragment of its pathway.

1. Biotin synthase (rxn08180_c0), EC 2.8.1.6
   S-Adenosyl-L-methionine + S + Dethiobiotin -> L-Methionine + H+ + BIOT + 5'-Deoxyadenosine  (cytosol)
   Genes: SELIN_RS04390

2. 2C-methyl-D-erythritol 2,4 cyclodiphosphate dehydratase (rxn05293_c0)
   NADH + H+ + 2-C-methyl-D-erythritol2-4-cyclodiphosphate -> H2O + NAD + 1-Hydroxy-2-methyl-2-butenyl 4-diphosphate  (cytosol)
   Genes: SELIN_RS07000

3. thiazole phosphate synthesis (rxn09310_c0)
   ATP + L-Tyrosine + L-Cysteine + 1-deoxy-D-xylulose5-phosphate -> H2O + CO2 + PPi + AMP + L-Alanine + 2 H+ + 4-Methyl-5--2-phosphoethyl-thiazole + 4-Hydroxy-benzylalcohol  (cytosol)
   Genes: SELIN_RS01635 and SELIN_RS03650 and SELIN_RS12250 and SELIN_RS04865 and SELIN_RS05405 and SELIN_RS07840

4. Cobalt-precorrin-2 C(20)-methyltransferase (rxn04046_c0), EC 2.1.1.151
   S-Adenosyl-L-methionine + 2 H+ + Cobalt-precorrin 2 <-> S-Adenosyl-homocysteine + Cobalt-precorrin 3  (cytosol)
   Genes: SELIN_RS08700

5. 4-amino-2-methyl-5-phosphomethylpyrimidine synthetase (rxn08131_c0)
   H2O + NAD + AIR -> NADH + 2 Formate + 4 H+ + 4-Amino-5-phosphomethyl-2-methylpyrimidine  (cytosol)

6. S-adenosylmethione:2-demethylmenaquinone methyltransferase (rxn10094_c0)
   S-Adenosyl-L-methionine + 2-Demethylmenaquinone 8 -> S-Adenosyl-homocysteine + H+ + Menaquinone 8  (cytosol)

Genes: SELIN_RS04390, SELIN_RS07000, SELIN_RS01635, SELIN_RS03650, SELIN_RS12250, SELIN_RS04865, SELIN_RS05405, SELIN_RS07840, SELIN_RS08700